De Novo Triacylglycerol Biosynthesis TG(i-21:0/a-25:0/10:0) (SMP0041201, PW042105)

Organism: Homo sapiens
Category: Metabolic

Description:
A triglyceride (TG, triacylglycerol, TAG, or triacylglyceride) is an ester derived from glycerol and three fatty acids. Triglycerides are the main constituents of body fat in humans and other animals, as well as vegetable fat. They are also present in the blood to enable the bidirectional transference of adipose fat and blood glucose from the liver, and are a major component of human skin oils. (Wikipedia) De novo biosynthesis of triglycerides is also known as the phosphatidic acid pathway, and it is mainly associated with the liver and adipose tissue. All membrane-localized enzymes are coloured dark green in the image. First, dihydroxyacetone phosphate (or glycerone phosphate) from glycolysis is used by the cytosolic enzyme glycerol-3-phosphate dehydrogenase [NAD(+)] to synthesize sn-glycerol 3-phosphate. Second, the mitochondrial outer membrane enzyme glycerol-3-phosphate acyltransferase esterifies an acyl-group to the sn-1 position of sn-glycerol 3-phosphate to form 1-acyl-sn-glycerol 3-phosphate (lysophosphatidic acid or LPA). The next three steps are localized to the endoplasmic reticulum membrane. The enzyme 1-acyl-sn-glycerol-3-phosphate acyltransferase converts LPA into phosphatidic acid (1,2-diacyl-sn-glycerol 3-phosphate) by esterifying an acyl-group to the sn-2 position of the glycerol backbone. Next, magnesium-dependent phosphatidate phosphatase catalyzes the conversion of phosphatidic acid into diacylglycerol. Last, the enzyme diacylglycerol O-acyltransferase synthesizes triacylglycerol from diacylglycerol and a fatty acyl-CoA.

Proteins:
Glycerol-3-phosphate acyltransferase 1, mitochondrial (GPAM, Q9HCL2); Glycerol-3-phosphate dehydrogenase [NAD(+)], cytoplasmic (GPD1, P21695); 1-acyl-sn-glycerol-3-phosphate acyltransferase alpha (AGPAT1, Q99943); Diacylglycerol O-acyltransferase 1 (DGAT1, O75907); Phosphatidate phosphatase LPIN1 (LPIN1, Q14693)

Metabolites:
Anteisopentacosanoyl-CoA; Coenzyme A; DG(i-21:0/a-25:0/0:0); Decanoyl-CoA; Dihydroxyacetone phosphate; Glycerol 3-phosphate; Hydrogen Ion; Isoheneicosanoyl-CoA; LPA(i-21:0/0:0); NAD; NADH; PA(i-21:0/a-25:0); Phosphate; TG(i-21:0/a-25:0/10:0); Water

Steps:
1. NADH + Dihydroxyacetone phosphate + Hydrogen Ion => NAD + Glycerol 3-phosphate; enzyme: Glycerol-3-phosphate dehydrogenase [NAD(+)], cytoplasmic (GPD1)
2. Isoheneicosanoyl-CoA + Glycerol 3-phosphate => Coenzyme A + LPA(i-21:0/0:0); enzyme: Glycerol-3-phosphate acyltransferase 1, mitochondrial (GPAM)
3. LPA(i-21:0/0:0) + Anteisopentacosanoyl-CoA => Coenzyme A + PA(i-21:0/a-25:0); enzyme: 1-acyl-sn-glycerol-3-phosphate acyltransferase alpha (AGPAT1)
4. Water + PA(i-21:0/a-25:0) => DG(i-21:0/a-25:0/0:0) + Phosphate; enzyme: Phosphatidate phosphatase LPIN1 (LPIN1)
5. DG(i-21:0/a-25:0/0:0) + Decanoyl-CoA => Coenzyme A + TG(i-21:0/a-25:0/10:0); enzyme: Diacylglycerol O-acyltransferase 1 (DGAT1)

Linked pathways:
Glycolysis via Dihydroxyacetone phosphate

References:
PMID 18238778, PMID 21873652, PMID 16214399, PMID 8944226, PMID 24549054, PMID 7772607, PMID 14702039, PMID 17974005